yeast_7 (Fxe/biomodels): Reactions with no subsystem (part 1 of 13)
Organism: Saccharomyces cerevisiae S288C
2251 reactions and 700 genes.

reaction | equation | compartment | EC | gene rule | PMID
1615: 5'-nucleotidase (dCMP) | dCMP + H2O → deoxycytidine + phosphate | cytoplasm | - | - | -
0329: deoxycytidine deaminase | deoxycytidine + H2O + H+ → 2'-deoxyuridine + ammonium | cytoplasm | - | CDD1 [YLR245C] | -
1734: deoxyuridine kinase (ATP:deoxyuridine) | ATP + 2'-deoxyuridine → ADP + dUMP + H+ | cytoplasm | - | - | -
0326: dCMP deaminase | dCMP + H2O + H+ ⇌ dUMP + ammonium | cytoplasm | - | DCD1 [YHR144C] | -
1045: thymidylate synthase | dUMP + 5,10-methylenetetrahydrofolate → dihydrofolic acid + dTMP | cytoplasm | - | CDC21 [YOR074C] | -
0344: dihydrofolate reductase | dihydrofolic acid + H+ + NADPH → NADP(+) + THF | cytoplasm | - | DFR1 [YOR236W] | -
0676: L-allo-threonine dehydrogenase | L-allothreonine + NADP(+) ⇌ L-2-amino-3-oxobutanoate + H+ + NADPH | cytoplasm | - | ORA1 [YMR226C] | -
0500: glycine C-acetyltransferase | L-2-amino-3-oxobutanoate + CoA → acetyl-CoA + L-glycine | cytoplasm | - | - | -
0549: homoserine O-trans-acetylase | acetyl-CoA + L-homoserine → O-acetyl-L-homoserine + CoA | cytoplasm | - | MET2 [YNL277W] | -
0813: O-acetylhomoserine (thiol)-lyase | O-acetyl-L-homoserine + hydrogen sulfide → acetate + H+ + L-homocysteine | cytoplasm | - | MET17 [YLR303W] | -
0112: acetyl-CoA synthetase | acetate + ATP + CoA → acetyl-CoA + AMP + diphosphate | cytoplasm | - | ACS1 [YAL054C] or ACS2 [YLR153C] | -
0992: serine O-acetyltransferase | acetyl-CoA + L-serine → O-acetyl-L-serine + CoA | cytoplasm | - | - | -
0312: cysteine synthase | O-acetyl-L-serine + hydrogen sulfide → acetate + L-cysteine + H+ | cytoplasm | - | MET17 [YLR303W] | -
0815: O-succinylhomoserine lyase (L-cysteine) | L-cysteine + O-succinyl-L-homoserine ⇌ L-cystine + H+ + succinate | cytoplasm | - | CYS3 [YAL012W] | -
0314: cytidine deaminase | L-cystine + H2O + H+ → ammonium + uridine | cytoplasm | - | CDD1 [YLR245C] | -
2031: pyrimidine-nucleoside phosphorylase (uracil) | phosphate + uridine ⇌ alpha-D-ribose 1-phosphate + uracil | cytoplasm | - | - | -
0907: phosphopentomutase | alpha-D-ribose 1-phosphate ⇌ ribose-5-phosphate | cytoplasm | - | PGM1 [YKL127W] or PGM2 [YMR105C] or PRM15 [YMR278W] | -
0982: ribose-5-phosphate isomerase | D-ribulose 5-phosphate ⇌ ribose-5-phosphate | cytoplasm | - | RKI1 [YOR095C] | -
1049: transketolase 1 | ribose-5-phosphate + D-xylulose 5-phosphate ⇌ glyceraldehyde 3-phosphate + sedoheptulose 7-phosphate | cytoplasm | - | TKL2 [YBR117C] or TKL1 [YPR074C] | -
0450: fructose-bisphosphate aldolase | D-fructose 1,6-bisphosphate ⇌ dihydroxyacetone phosphate + glyceraldehyde 3-phosphate | cytoplasm | - | FBA1 [YKL060C] | -
0990: sedoheptulose 1,7-bisphosphate D-glyceraldehyde-3-phosphate-lyase | sedoheptulose 1,7-bisphosphate ⇌ dihydroxyacetone phosphate + D-erythrose 4-phosphate | cytoplasm | - | FBA1 [YKL060C] | -
1054: triose-phosphate isomerase | dihydroxyacetone phosphate ⇌ glyceraldehyde 3-phosphate | cytoplasm | - | TPI1 [YDR050C] | -
1050: transketolase 2 | D-erythrose 4-phosphate + D-xylulose 5-phosphate ⇌ D-fructose 6-phosphate + glyceraldehyde 3-phosphate | cytoplasm | - | TKL2 [YBR117C] or TKL1 [YPR074C] | -
0723: mannose-6-phosphate isomerase | D-mannose 6-phosphate ⇌ D-fructose 6-phosphate | cytoplasm | - | PMI40 [YER003C] | -
0467: glucose-6-phosphate isomerase | D-glucose 6-phosphate ⇌ D-fructose 6-phosphate | cytoplasm | - | PGI1 [YBR196C] | -
0886: phosphofructokinase | ATP + D-fructose 6-phosphate → ADP + D-fructose 1,6-bisphosphate + H+ | cytoplasm | - | PFK1 [YGR240C] and PFK2 [YMR205C] | -
0449: fructose-bisphosphatase | D-fructose 1,6-bisphosphate + H2O → D-fructose 6-phosphate + phosphate | cytoplasm | - | FBP1 [YLR377C] | -
0477: glutamine-fructose-6-phosphate transaminase | D-fructose 6-phosphate + L-glutamine → alpha-D-glucosamine 6-phosphate + L-glutamate | cytoplasm | - | GFA1 [YKL104C] | -
0465: glucosamine-6-phosphate deaminase | alpha-D-glucosamine 6-phosphate + H2O → D-fructose 6-phosphate + ammonium | cytoplasm | - | - | -
1048: transaldolase | glyceraldehyde 3-phosphate + sedoheptulose 7-phosphate ⇌ D-erythrose 4-phosphate + D-fructose 6-phosphate | cytoplasm | - | TAL1 [YLR354C] | -
0042: 3-deoxy-D-arabino-heptulosonate 7-phosphate synthetase | D-erythrose 4-phosphate + H2O + phosphoenolpyruvate → 7-phospho-2-dehydro-3-deoxy-D-arabino-heptonic acid + phosphate | cytoplasm | - | ARO4 [YBR249C] or ARO3 [YDR035W] | -
0040: 3-dehydroquinate synthase | 7-phospho-2-dehydro-3-deoxy-D-arabino-heptonic acid → 3-dehydroquinate + phosphate | cytoplasm | - | ARO1 [YDR127W] | -
0039: 3-dehydroquinate dehydratase | 3-dehydroquinate → 3-dehydroshikimate + H2O | cytoplasm | - | ARO1 [YDR127W] | -
0996: shikimate dehydrogenase | 3-dehydroshikimate + H+ + NADPH → NADP(+) + shikimate | cytoplasm | - | ARO1 [YDR127W] | -
0466: glucose 6-phosphate dehydrogenase | D-glucose 6-phosphate + NADP(+) → 6-O-phosphono-D-glucono-1,5-lactone + H+ + NADPH | cytoplasm | - | ZWF1 [YNL241C] | -
0091: 6-phosphogluconolactonase | 6-O-phosphono-D-glucono-1,5-lactone + H2O → 6-phospho-D-gluconate + H+ | cytoplasm | - | SOL4 [YGR248W] or SOL3 [YHR163W] | -
0889: phosphogluconate dehydrogenase | 6-phospho-D-gluconate + NADP(+) → CO2 + NADPH + D-ribulose 5-phosphate | cytoplasm | - | GND2 [YGR256W] or GND1 [YHR183W] | -
0984: ribulose 5-phosphate 3-epimerase | D-ribulose 5-phosphate ⇌ D-xylulose 5-phosphate | cytoplasm | - | RPE1 [YJL121C] | -
2071: thiazole phosphate synthesis (xylulose 5-phosphate) | O-acetyl-L-homoserine + L-cysteine + L-glycine + H+ + D-xylulose 5-phosphate → gamma-aminobutyrate + 4-methyl-5-(2-phosphonooxyethyl)thiazole + acetate + CO2 + 3 H2O + ammonium + pyruvate | cytoplasm | - | - | -
0068: 4-aminobutyrate transaminase | gamma-aminobutyrate + 2-oxoglutarate → L-glutamate + succinic semialdehyde | cytoplasm | - | UGA1 [YGR019W] | -
0538: histidinol-phosphate transaminase | L-glutamate + 3-(imidazol-4-yl)-2-oxopropyl dihydrogen phosphate → 2-oxoglutarate + L-histidinol phosphate | cytoplasm | - | HIS5 [YIL116W] | -
0663: isoleucine transaminase | 2-oxoglutarate + L-isoleucine ⇌ (S)-3-methyl-2-oxopentanoate + L-glutamate | cytoplasm | - | BAT2 [YJR148W] | -
0064: 3-methyl-2-oxopentanoate decarboxylase | (S)-3-methyl-2-oxopentanoate + H+ → 2-methylbutanal + CO2 | cytoplasm | - | THI3 [YDL080C] or PDC6 [YGR087C] or PDC1 [YLR044C] or PDC5 [YLR134W] | -
0168: aldehyde dehydrogenase (2-methylbutanol, NADP) | 2-methylbutanal + H+ + NADPH → 2-methylbutanol + NADP(+) | cytoplasm | - | ADH7 [YCR105W] or YPR1 [YDR368W] or ADH6 [YMR318C] | -
0158: alcohol acetyltransferase (2-methylbutanol) | 2-methylbutanol + acetyl-CoA → 2-methylbutyl acetate + CoA | cytoplasm | - | ATF2 [YGR177C] or ATF1 [YOR377W] | -
0659: isocitrate dehydrogenase (NADP) | isocitrate + NADP(+) ⇌ 2-oxoglutarate + CO2 + NADPH | cytoplasm | - | IDP2 [YLR174W] | -
0851: phenylalanine transaminase | 2-oxoglutarate + L-phenylalanine ⇌ L-glutamate + keto-phenylpyruvate | cytoplasm | - | ARO8 [YGL202W] | -
0989: saccharopine dehydrogenase (NADP, L-glutamate forming) | L-allysine + L-glutamate + H+ + NADPH → H2O + NADP(+) + L-saccharopine | cytoplasm | - | LYS9 [YNR050C] | -
0234: C-3 sterol dehydrogenase | NADP(+) + zymosterol intermediate 1c → CO2 + H+ + NADPH + zymosterol intermediate 2 | cytoplasm | - | ERG26 [YGL001C] | -
0237: C-3 sterol keto reductase (zymosterol) | H+ + NADPH + zymosterol intermediate 2 → NADP(+) + zymosterol | cytoplasm | - | ERG27 [YLR100W] | -
1023: succinate-semialdehyde dehydrogenase (NADP) | H2O + NADP(+) + succinic semialdehyde → 2 H+ + NADPH + succinate | cytoplasm | - | UGA2 [YBR006W] | -
1000: fumarate reductase (FMN) | FMNH2 + fumarate ⇌ FMN + succinate | cytoplasm | - | FRD1 [YEL047C] | -
0440: FMN adenylyltransferase | ATP + FMN + H+ → FAD + diphosphate | cytoplasm | - | FAD1 [YDL045C] | -
0441: FMN reductase | FMN + H+ + NADH → FMNH2 + NAD | cytoplasm | - | LOT6 [YLR011W] | -
0442: FMN reductase | FMN + H+ + NADPH → FMNH2 + NADP(+) | cytoplasm | - | LOT6 [YLR011W] | -
0939: prephenate dehydrogenase (NADP) | NADP(+) + prephenate → 3-(4-hydroxyphenyl)pyruvate + CO2 + NADPH | cytoplasm | - | TYR1 [YBR166C] | -
2119: tyrosine transaminase | 3-(4-hydroxyphenyl)pyruvate + L-alanine ⇌ pyruvate + L-tyrosine | cytoplasm | - | ARO9 [YHR137W] | -
2112: kynurenine aminotransferase | L-kynurenine + pyruvate ⇌ L-alanine + kynurenic acid | cytoplasm | - | BNA3 [YJL060W] | -
2110: yeast 5 biomass pseudoreaction | 1.14 (1->3)-beta-D-glucan + 0.357 L-alanine + 0.051 AMP + 0.136 L-arginine + 0.172 L-asparagine + 0.172 L-aspartate + 59.3 ATP + 0.05 CMP + 0.0429 L-cysteine + 0.00359 dAMP + 0.00243 dCMP + 0.00243 dGMP + 0.00359 dTMP + 0.268 L-glutamine + 0.268 L-glutamate + 0.325 L-glycine + 0.519 glycogen + 0.051 GMP + 59.3 H2O + 0.075 L-histidine + 0.172 L-isoleucine + 0.25 L-leucine + 0.239 L-lysine + 0.821 mannan + 0.05 L-methionine + 0.114 L-phenylalanine + 0.129 L-proline + 0.0009 riboflavin + lipid + 0.254 L-serine + 0.02 sulphate + 0.197 L-threonine + 0.0234 trehalose + 0.028 L-tryptophan + 0.0965 L-tyrosine + 0.067 UMP + 0.257 L-valine → 59.3 ADP + 58.7 H+ + 59.3 phosphate + biomass | cytoplasm | - | - | - Closed in the default model.
2117: phenylalanine transaminase | L-phenylalanine + pyruvate ⇌ L-alanine + keto-phenylpyruvate | cytoplasm | - | ARO9 [YHR137W] | -
0094: 8-amino-7-oxononanoate synthase | L-alanine + pimeloyl-CoA → 8-amino-7-oxononanoate + CO2 + CoA + 4 H+ | cytoplasm | - | - | -
0146: adenosylmethionine-8-amino-7-oxononanoate transaminase | 8-amino-7-oxononanoate + S-adenosyl-L-methionine ⇌ S-adenosyl-4-methylthio-2-oxobutanoate + 7,8-diaminononanoate | cytoplasm | - | BIO3 [YNR058W] | -
0335: dethiobiotin synthase | ATP + CO2 + 7,8-diaminononanoate ⇌ ADP + dethiobiotin + 3 H+ + phosphate | cytoplasm | - | BIO4 [YNR057C] | -
0229: biotin synthase | dethiobiotin + polysulphur ⇌ biotin + 2 H+ | cytoplasm | - | BIO2 [YGR286C] | -
0230: biotin-[acetyl-CoA-carboxylase] ligase | ATP + biotin + H+ → biotinyl-5'-AMP + diphosphate | cytoplasm | - | BPL1 [YDL141W] | -
0156: alanine glyoxylate aminotransferase | L-alanine + glyoxylate → L-glycine + pyruvate | cytoplasm | - | AGX1 [YFL030W] | -
0512: glycyl-tRNA synthetase | ATP + L-glycine + tRNA(Gly), cytoplasmic → AMP + Gly-tRNA(Gly) + diphosphate | cytoplasm | - | GRS1 [YBR121C] or GRS2 [YPR081C] | -
4041: yeast 8 biomass pseudoreaction | 1.1348 (1->3)-beta-D-glucan [cytoplasm] + 1.1348 (1->6)-beta-D-glucan [cell envelope] + 0.4588 Ala-tRNA(Ala) [cytoplasm] + 0.046 AMP [cytoplasm] + 0.1607 Arg-tRNA(Arg) [cytoplasm] + 0.1017 Asn-tRNA(Asn) [cytoplasm] + 0.2975 Asp-tRNA(Asp) [cytoplasm] + 59.276 ATP [cytoplasm] + chitin [cytoplasm] + 0.0447 CMP [cytoplasm] + 0.0066 Cys-tRNA(Cys) [cytoplasm] + 0.0036 dAMP [cytoplasm] + 0.0024 dCMP [cytoplasm] + 0.0024 dGMP [cytoplasm] + 0.0036 dTMP [cytoplasm] + 0.1054 Gln-tRNA(Gln) [cytoplasm] + 0.3018 Glu-tRNA(Glu) [cytoplasm] + 0.5185 glycogen [cytoplasm] + 0.2904 Gly-tRNA(Gly) [cytoplasm] + 0.046 GMP [cytoplasm] + 59.276 H2O [cytoplasm] + heme a [cytoplasm] + 0.0663 His-tRNA(His) [cytoplasm] + 0.1927 Ile-tRNA(Ile) [cytoplasm] + 0.2964 Leu-tRNA(Leu) [cytoplasm] + 0.2862 Lys-tRNA(Lys) [cytoplasm] + 0.8079 mannan [cytoplasm] + 0.0507 Met-tRNA(Met) [cytoplasm] + 0.1339 Phe-tRNA(Phe) [cytoplasm] + 0.1647 Pro-tRNA(Pro) [cytoplasm] + 0.00099 riboflavin [cytoplasm] + lipid [cytoplasm] + 0.1854 Ser-tRNA(Ser) [cytoplasm] + 0.02 sulphate [cytoplasm] + 0.1914 Thr-tRNA(Thr) [cytoplasm] + 0.0234 trehalose [cytoplasm] + 0.0284 Trp-tRNA(Trp) [cytoplasm] + 0.102 Tyr-tRNA(Tyr) [cytoplasm] + 0.0599 UMP [cytoplasm] + 0.2646 Val-tRNA(Val) [cytoplasm] → 59.276 ADP [cytoplasm] + 59.305 H+ [cytoplasm] + 58.7 phosphate [cytoplasm] + biomass [cytoplasm] + 0.4588 tRNA(Ala), cytoplasmic [cytoplasm] + 0.1607 tRNA(Arg), cytoplasmic [cytoplasm] + 0.1017 tRNA(Asn), cytoplasmic [cytoplasm] + 0.2975 tRNA(Asp), cytoplasmic [cytoplasm] + 0.0066 tRNA(Cys), cytoplasmic [cytoplasm] + 0.1054 tRNA(Gln), cytoplasmic [cytoplasm] + 0.3018 tRNA(Glu), cytoplasmic [cytoplasm] + 0.2904 tRNA(Gly), cytoplasmic [cytoplasm] + 0.0663 tRNA(His), cytoplasmic [cytoplasm] + 0.1927 tRNA(Ile), cytoplasmic [cytoplasm] + 0.2964 tRNA(Leu), cytoplasmic [cytoplasm] + 0.2862 tRNA(Lys), cytoplasmic [cytoplasm] + 0.0507 tRNA(Met), cytoplasmic [cytoplasm] + 0.1339 tRNA(Phe), cytoplasmic [cytoplasm] + 0.1647 tRNA(Pro), cytoplasmic [cytoplasm] + 0.1854 tRNA(Ser), cytoplasmic [cytoplasm] + 0.1914 tRNA(Thr), cytoplasmic [cytoplasm] + 0.0284 tRNA(Trp), cytoplasmic [cytoplasm] + 0.102 tRNA(Tyr), cytoplasmic [cytoplasm] + 0.2646 tRNA(Val), cytoplasmic [cytoplasm] | several | - | - | -
0157: alanyl-tRNA synthetase | L-alanine + ATP + tRNA(Ala), cytoplasmic → Ala-tRNA(Ala) + AMP + diphosphate | cytoplasm | - | ALA1 [YOR335C] | -
2133: yeast 6 biomass pseudoreaction | 1.1348 (1->3)-beta-D-glucan [cytoplasm] + 1.1348 (1->6)-beta-D-glucan [cell envelope] + 0.4588 Ala-tRNA(Ala) [cytoplasm] + 0.046 AMP [cytoplasm] + 0.1607 Arg-tRNA(Arg) [cytoplasm] + 0.1017 Asn-tRNA(Asn) [cytoplasm] + 0.2975 Asp-tRNA(Asp) [cytoplasm] + 59.276 ATP [cytoplasm] + 0.0447 CMP [cytoplasm] + 0.0066 Cys-tRNA(Cys) [cytoplasm] + 0.0036 dAMP [cytoplasm] + 0.0024 dCMP [cytoplasm] + 0.0024 dGMP [cytoplasm] + 0.0036 dTMP [cytoplasm] + 0.1054 Gln-tRNA(Gln) [cytoplasm] + 0.3018 Glu-tRNA(Glu) [cytoplasm] + 0.5185 glycogen [cytoplasm] + 0.2904 Gly-tRNA(Gly) [cytoplasm] + 0.046 GMP [cytoplasm] + 59.276 H2O [cytoplasm] + 0.0663 His-tRNA(His) [cytoplasm] + 0.1927 Ile-tRNA(Ile) [cytoplasm] + 0.2964 Leu-tRNA(Leu) [cytoplasm] + 0.2862 Lys-tRNA(Lys) [cytoplasm] + 0.8079 mannan [cytoplasm] + 0.0507 Met-tRNA(Met) [cytoplasm] + 0.1339 Phe-tRNA(Phe) [cytoplasm] + 0.1647 Pro-tRNA(Pro) [cytoplasm] + 0.00099 riboflavin [cytoplasm] + lipid [cytoplasm] + 0.1854 Ser-tRNA(Ser) [cytoplasm] + 0.02 sulphate [cytoplasm] + 0.1914 Thr-tRNA(Thr) [cytoplasm] + 0.0234 trehalose [cytoplasm] + 0.0284 Trp-tRNA(Trp) [cytoplasm] + 0.102 Tyr-tRNA(Tyr) [cytoplasm] + 0.0599 UMP [cytoplasm] + 0.2646 Val-tRNA(Val) [cytoplasm] → 59.276 ADP [cytoplasm] + 59.305 H+ [cytoplasm] + 58.7 phosphate [cytoplasm] + biomass [cytoplasm] + 0.4588 tRNA(Ala), cytoplasmic [cytoplasm] + 0.1607 tRNA(Arg), cytoplasmic [cytoplasm] + 0.1017 tRNA(Asn), cytoplasmic [cytoplasm] + 0.2975 tRNA(Asp), cytoplasmic [cytoplasm] + 0.0066 tRNA(Cys), cytoplasmic [cytoplasm] + 0.1054 tRNA(Gln), cytoplasmic [cytoplasm] + 0.3018 tRNA(Glu), cytoplasmic [cytoplasm] + 0.2904 tRNA(Gly), cytoplasmic [cytoplasm] + 0.0663 tRNA(His), cytoplasmic [cytoplasm] + 0.1927 tRNA(Ile), cytoplasmic [cytoplasm] + 0.2964 tRNA(Leu), cytoplasmic [cytoplasm] + 0.2862 tRNA(Lys), cytoplasmic [cytoplasm] + 0.0507 tRNA(Met), cytoplasmic [cytoplasm] + 0.1339 tRNA(Phe), cytoplasmic [cytoplasm] + 0.1647 tRNA(Pro), cytoplasmic [cytoplasm] + 0.1854 tRNA(Ser), cytoplasmic [cytoplasm] + 0.1914 tRNA(Thr), cytoplasmic [cytoplasm] + 0.0284 tRNA(Trp), cytoplasmic [cytoplasm] + 0.102 tRNA(Tyr), cytoplasmic [cytoplasm] + 0.2646 tRNA(Val), cytoplasmic [cytoplasm] | several | - | - | - Closed in the default model.
0209: arginyl-tRNA synthetase | L-arginine + ATP + tRNA(Arg), cytoplasmic → AMP + Arg-tRNA(Arg) + diphosphate | cytoplasm | - | YDR341C | -
0212: Asparaginyl-tRNA synthetase | L-asparagine + ATP + tRNA(Asn), cytoplasmic → AMP + Asn-tRNA(Asn) + diphosphate | cytoplasm | - | DED81 [YHR019C] | -
0220: Aspartyl-tRNA synthetase | L-aspartate + ATP + tRNA(Asp), cytoplasmic → AMP + Asp-tRNA(Asp) + diphosphate | cytoplasm | - | DPS1 [YLL018C] | -
0313: cysteinyl-tRNA synthetase | ATP + L-cysteine + tRNA(Cys), cytoplasmic → AMP + Cys-tRNA(Cys) + diphosphate | cytoplasm | - | CRS1 [YNL247W] | -
0478: glutaminyl-tRNA synthetase | ATP + L-glutamine + tRNA(Gln), cytoplasmic → AMP + Gln-tRNA(Gln) + diphosphate | cytoplasm | - | GLN4 [YOR168W] | -
0479: glutamyl-tRNA synthetase | ATP + L-glutamate + tRNA(Glu), cytoplasmic → AMP + Glu-tRNA(Glu) + diphosphate | cytoplasm | - | GUS1 [YGL245W] | -
0539: histidyl-tRNA synthetase | ATP + L-histidine + tRNA(His), cytoplasmic → AMP + His-tRNA(His) + diphosphate | cytoplasm | - | HTS1 [YPR033C] | -
0665: isoleucyl-tRNA synthetase | ATP + L-isoleucine + tRNA(Ile), cytoplasmic → AMP + Ile-tRNA(Ile) + diphosphate | cytoplasm | - | ILS1 [YBL076C] | -
0701: leucyl-tRNA synthetase | ATP + L-leucine + tRNA(Leu), cytoplasmic → AMP + Leu-tRNA(Leu) + diphosphate | cytoplasm | - | CDC60 [YPL160W] | -
0711: lysyl-tRNA synthetase | ATP + L-lysine + tRNA(Lys), cytoplasmic → AMP + Lys-tRNA(Lys) + diphosphate | cytoplasm | - | KRS1 [YDR037W] | -
0729: methionyl-tRNA synthetase | ATP + L-methionine + tRNA(Met), cytoplasmic → AMP + Met-tRNA(Met) + diphosphate | cytoplasm | - | MES1 [YGR264C] | -
0852: phenylalanyl-tRNA synthetase | ATP + L-phenylalanine + tRNA(Phe), cytoplasmic → AMP + Phe-tRNA(Phe) + diphosphate | cytoplasm | - | FRS2 [YFL022C] and FRS1 [YLR060W] | -
0941: prolyl-tRNA synthetase | ATP + L-proline + tRNA(Pro), cytoplasmic → AMP + H+ + diphosphate + Pro-tRNA(Pro) | cytoplasm | - | YHR020W | -
0995: seryl-tRNA synthetase | ATP + L-serine + tRNA(Ser), cytoplasmic → AMP + diphosphate + Ser-tRNA(Ser) | cytoplasm | - | SES1 [YDR023W] or DIA4 [YHR011W] | -
1042: threonyl-tRNA synthetase | ATP + L-threonine + tRNA(Thr), cytoplasmic → AMP + diphosphate + Thr-tRNA(Thr) | cytoplasm | - | THS1 [YIL078W] | -
1057: tryptophanyl-tRNA synthetase | ATP + tRNA(Trp), cytoplasmic + L-tryptophan → AMP + diphosphate + Trp-tRNA(Trp) | cytoplasm | - | WRS1 [YOL097C] | -
1066: tyrosyl-tRNA synthetase | ATP + tRNA(Tyr), cytoplasmic + L-tyrosine → AMP + diphosphate + Tyr-tRNA(Tyr) | cytoplasm | - | TYS1 [YGR185C] | -
1089: valyl-tRNA synthetase | ATP + tRNA(Val), cytoplasmic + L-valine → AMP + diphosphate + Val-tRNA(Val) | cytoplasm | - | VAS1 [YGR094W] | -
0502: glycine hydroxymethyltransferase | L-serine + THF ⇌ L-glycine + H2O + 5,10-methylenetetrahydrofolate | cytoplasm | - | SHM2 [YLR058C] | -
0914: phosphoribosylglycinamidine synthetase | ATP + L-glycine + 5-phosphoribosylamine → ADP + 5-phospho-ribosyl-glycineamide + H+ + phosphate | cytoplasm | - | ADE57 [YGL234W] | -
0499: glycinamide ribotide transformylase | 10-formyl-THF + 5-phospho-ribosyl-glycineamide → 5'-phosphoribosyl-N-formylglycineamide + H+ + THF | cytoplasm | - | ADE8 [YDR408C] | -
0079: 5'-phosphoribosylformyl glycinamidine synthetase | ATP + 5'-phosphoribosyl-N-formylglycineamide + L-glutamine + H2O → ADP + 5'-phosphoribosyl-N-formylglycineamidine + L-glutamate + H+ + phosphate | cytoplasm | - | ADE6 [YGR061C] | -
0855: phopshoribosylaminoimidazole synthetase | ATP + 5'-phosphoribosyl-N-formylglycineamidine → ADP + 5'-phosphoribosyl-5-aminoimidazole + 2 H+ + phosphate | cytoplasm | - | ADE57 [YGL234W] | -
1603: 4-amino-5-hydroxymethyl-2-methylpyrimidine synthetase | 5'-phosphoribosyl-5-aminoimidazole + 2 H+ → 4-amino-5-hydroxymethyl-2-methylpyrimidine + glycolaldehyde + phosphate | cytoplasm | - | - | -
0561: hydroxymethylpyrimidine kinase (ATP) | 4-amino-5-hydroxymethyl-2-methylpyrimidine + ATP → 4-amino-2-methyl-5-phosphomethylpyrimidine + ADP + H+ | cytoplasm | - | THI20 [YOL055C] or THI21 [YPL258C] or THI22 [YPR121W] | -
0903: phosphomethylpyrimidine kinase | 4-amino-2-methyl-5-phosphomethylpyrimidine + ATP → 4-amino-2-methyl-5-diphosphomethylpyrimidine + ADP | cytoplasm | - | THI20 [YOL055C] or THI21 [YPL258C] or THI22 [YPR121W] | -
1036: thiamine-phosphate diphosphorylase | 4-amino-2-methyl-5-diphosphomethylpyrimidine + 4-methyl-5-(2-phosphonooxyethyl)thiazole + H+ → diphosphate + TMP | cytoplasm | - | THI6 [YPL214C] | -
2064: thiamin phosphatase | H2O + TMP → phosphate + thiamine | cytoplasm | - | - | -
2065: thiaminase | H2O + thiamine → 4-amino-5-hydroxymethyl-2-methylpyrimidine + 5-(2-hydroxyethyl)-4-methylthiazole + H+ | cytoplasm | - | - | -
0556: hydroxyethylthiazole kinase | 5-(2-hydroxyethyl)-4-methylthiazole + ATP → 4-methyl-5-(2-phosphonooxyethyl)thiazole + ADP + H+ | cytoplasm | - | THI6 [YPL214C] | -
1034: thiamine diphosphokinase | ATP + thiamine → AMP + H+ + TDP | cytoplasm | - | THI80 [YOR143C] | -
1035: thiamine-diphosphate kinase | ATP + TDP → ADP + TTP | cytoplasm | - | THI80 [YOR143C] | -
2069: thiamine-phosphate kinase | ATP + TMP → ADP + TDP | cytoplasm | - | - | -
0911: phosphoribosylaminoimidazole-carboxylase | 5'-phosphoribosyl-5-aminoimidazole + ATP + CO2 + H2O → phosphoribosyl-carboxy-aminoimidazole + ADP + H+ + phosphate | cytoplasm | - | ADE2 [YOR128C] | -
0908: phosphoribosyl amino imidazolesuccinocarbozamide synthetase | phosphoribosyl-carboxy-aminoimidazole + L-aspartate + ATP → 5'-phosphoribosyl-4-(N-succinocarboxamide)-5-aminoimidazole + ADP + H+ + phosphate | cytoplasm | - | ADE1 [YAR015W] | -
0151: adenylosuccinate lyase (AICAR) | 5'-phosphoribosyl-4-(N-succinocarboxamide)-5-aminoimidazole → AICAR + fumarate | cytoplasm | - | ADE13 [YLR359W] | -
0912: phosphoribosylaminoimidazolecarboxamide formyltransferase | 10-formyl-THF + AICAR ⇌ phosphoribosyl-formamido-carboxamide + THF | cytoplasm | - | ADE16 [YLR028C] or ADE17 [YMR120C] | -
0570: inosine monophosphate cyclohydrolase | phosphoribosyl-formamido-carboxamide ⇌ H2O + IMP | cytoplasm | - | ADE16 [YLR028C] or ADE17 [YMR120C] | -
0077: 5'-nucleotidase (IMP) | H2O + IMP → inosine + phosphate | cytoplasm | - | ISN1 [YOR155C] | -
1850: insosine kinase | ATP + inosine → ADP + H+ + IMP | cytoplasm | - | - | -
0153: adenylosuccinate synthase | L-aspartate + GTP + IMP → adenylo-succinate + GDP + 2 H+ + phosphate | cytoplasm | - | ADE12 [YNL220W] | -
0152: adenylosuccinate lyase | adenylo-succinate ⇌ AMP + fumarate | cytoplasm | - | ADE13 [YLR359W] | -
0207: argininosuccinate lyase | (N(omega)-L-arginino)succinic acid ⇌ L-arginine + fumarate | cytoplasm | - | ARG4 [YHR018C] | -
0206: arginase | L-arginine + H2O → ornithine + urea | cytoplasm | - | CAR1 [YPL111W] | -
0817: ornithine decarboxylase | H+ + ornithine → CO2 + putrescine | cytoplasm | - | SPE1 [YKL184W] | -
1001: spermidine synthase | S-adenosylmethioninamine + putrescine → 5'-S-methyl-5'-thioadenosine + H+ + spermidine | cytoplasm | - | SPE3 [YPR069C] | -
0075: 5'-methylthioadenosine phosphorylase | 5'-S-methyl-5'-thioadenosine + phosphate → S-methyl-5-thio-alpha-D-ribose 1-phosphate + adenine | cytoplasm | - | MEU1 [YLR017W] | -
0087: 5-methylthioribose-1-phosphate isomerase | S-methyl-5-thio-alpha-D-ribose 1-phosphate ⇌ S-methyl-5-thio-D-ribulose 1-phosphate | cytoplasm | - | - | -
0086: 5-methylthio-5-deoxy-D-ribulose 1-phosphate dehydratase | S-methyl-5-thio-D-ribulose 1-phosphate → H2O + 5-(methylsulfanyl)-2,3-dioxopentyl phosphate | cytoplasm | - | - | -
0013: 2,3-diketo-5-methylthio-1-phosphopentane degradation reaction | 3 H2O + 5-(methylsulfanyl)-2,3-dioxopentyl phosphate → 4-methylthio-2-oxobutanoate + formate + 6 H+ + phosphate | cytoplasm | - | UTR4 [YEL038W] and ADI1 [YMR009W] | -
0026: 2-keto-4-methylthiobutyrate transamination | 4-methylthio-2-oxobutanoate + L-glutamate → 2-oxoglutarate + L-methionine | cytoplasm | - | - | -
0471: glutamate dehydrogenase (NADP) | 2-oxoglutarate + H+ + NADPH + ammonium → L-glutamate + H2O + NADP(+) | cytoplasm | - | GDH3 [YAL062W] or GDH1 [YOR375C] | -
0468: glutamate 5-kinase | ATP + L-glutamate → ADP + L-gamma-glutamyl phosphate | cytoplasm | - | PRO1 [YDR300C] | -
0473: glutamate-5-semialdehyde dehydrogenase | L-gamma-glutamyl phosphate + H+ + NADPH → L-glutamic 5-semialdehyde + NADP(+) + phosphate | cytoplasm | - | PRO2 [YOR323C] | -
1887: L-glutamate 5-semialdehyde dehydratase | L-glutamic 5-semialdehyde ⇌ 1-pyrroline-5-carboxylate + H2O + H+ | cytoplasm | - | - | -
0957: pyrroline-5-carboxylate reductase | 1-pyrroline-5-carboxylate + 2 H+ + NADPH → NADP(+) + L-proline | cytoplasm | - | PRO3 [YER023W] | -
0690: L-serine dehydrogenase | NADP(+) + L-serine → L-alpha-formylglycine + H+ + NADPH | cytoplasm | - | ORA1 [YMR226C] | -
0321: D-arabinose 1-dehydrogenase (NADP) | D-arabinose + NADP(+) → D-arabinono-1,4-lactone + H+ + NADPH | cytoplasm | - | ARA1 [YBR149W] | -
0319: D-arabinono-1,4-lactone oxidase | D-arabinono-1,4-lactone + oxygen ⇌ hydrogen peroxide + dehydro-D-arabinono-1,4-lactone | cytoplasm | - | ALO1 [YML086C] | -
0732: methylenetetrahydrofolate dehydrogenase (NADP) | 5,10-methylenetetrahydrofolate + NADP(+) ⇌ 5,10-methenyl-THF + NADPH | cytoplasm | - | ADE3 [YGR204W] | -
0725: methenyltetrahydrofolate cyclohydrolase | H2O + 5,10-methenyl-THF ⇌ 10-formyl-THF + H+ | cytoplasm | - | ADE3 [YGR204W] | -
0446: formate-tetrahydrofolate ligase | ATP + formate + THF ⇌ 10-formyl-THF + ADP + phosphate | cytoplasm | - | ADE3 [YGR204W] | -
0695: L-tyrosine N-formyltransferase | 10-formyl-THF + L-tyrosine → N-formyl-L-tyrosine + H+ + THF | cytoplasm | - | DIT1 [YDR403W] | -
0763: N-formyltyrosine oxidase | 2 N-formyl-L-tyrosine + H+ + NADPH → NADP(+) + N,N'-diformyldityrosine | cytoplasm | - | DIT2 [YDR402C] and DIT1 [YDR403W] | -
0173: aldehyde dehydrogenase (acetaldehyde, NADP) | acetaldehyde + H2O + NADP(+) → acetate + 2 H+ + NADPH | cytoplasm | - | ALD6 [YPL061W] | -
0487: glycerol dehydrogenase (NADP-dependent) | glycerol + NADP(+) → glycerone + H+ + NADPH | cytoplasm | - | GCY1 [YOR120W] | -
0354: dihydroxyacetone kinase | ATP + glycerone → ADP + dihydroxyacetone phosphate + H+ | cytoplasm | - | DAK2 [YFL053W] or DAK1 [YML070W] | -
0322: D-fructose 1-phosphate D-glyceraldehyde-3-phosphate-lyase | D-fructose 1-phosphate ⇌ dihydroxyacetone phosphate + D-glyceraldehyde | cytoplasm | - | FBA1 [YKL060C] | -
1936: methylglyoxal synthase | dihydroxyacetone phosphate → methylglyoxal + phosphate | cytoplasm | - | - | -
0688: L-lactaldehyde:NADP+ 1-oxidoreductase | H+ + methylglyoxal + NADPH → (S)-lactaldehyde + NADP(+) | cytoplasm | - | GRE3 [YHR104W] or GRE2 [YOL151W] | -
0696: lactaldehyde dehydrogenase | H2O + (S)-lactaldehyde + NAD → 2 H+ + (S)-lactate + NADH | cytoplasm | - | - | -
0177: aldehyde dehydrogenase (indole-3-acetaldehyde, NADP) | H2O + indol-3-ylacetaldehyde + NADP(+) → 2 H+ + indole-3-acetate + NADPH | cytoplasm | - | ALD6 [YPL061W] | -
0697: lactoylglutathione lyase | glutathione + methylglyoxal → (R)-S-lactoylglutathione | cytoplasm | - | GLO1 [YML004C] | -
0553: hydroxyacylglutathione hydrolase | H2O + (R)-S-lactoylglutathione → glutathione + H+ + (R)-lactate | cytoplasm | - | GLO2 [YDR272W] | -
0443: formaldehyde dehydrogenase | formaldehyde + glutathione + NAD → S-formylglutathione + H+ + NADH | cytoplasm | - | SFA1 [YDL168W] | -
0987: S-formylglutathione hydralase | S-formylglutathione + H2O ⇌ formate + glutathione + H+ | cytoplasm | - | YJL068C | -
0445: formate dehydrogenase | formate + NAD → CO2 + NADH | cytoplasm | - | FDH1 [YOR388C] | -
2108: lipid pseudoreaction | 14-demethyllanosterol + episterol + 0.0056 ergosterol + 0.000125 ergosta-5,7,22,24(28)-tetraen-3beta-ol + 0.000114 fecosterol + 0.000206 formate + lanosterol + 0.00288 phosphatidylcholine + 0.000697 phosphatidylethanolamine + 0.00039 phosphatidyl-L-serine + 0.001583 1-phosphatidyl-1D-myo-inositol + 0.000417 complex sphingolipid + 0.000812 ergosterol ester + 0.000781 triglyceride + zymosterol → lipid | cytoplasm | - | - | -
0483: glutathione peridoxase | 2 glutathione + hydrogen peroxide ⇌ glutathione disulfide + 2 H2O | cytoplasm | - | GPX2 [YBR244W] or GRX1 [YCL035C] or GRX2 [YDR513W] or HYR1 [YIR037W] or GPX1 [YKL026C] | -
0481: glutathione oxidoreductase | glutathione disulfide + H+ + NADPH → 2 glutathione + NADP(+) | cytoplasm | - | (GRX1 [YCL035C] and GLR1 [YPL091W]) or (GRX3 [YDR098C] and GLR1 [YPL091W]) or (GRX2 [YDR513W] and GLR1 [YPL091W]) or (GRX4 [YER174C] and GLR1 [YPL091W]) | -
0457: g-glutamyltransferase | L-alanine + glutathione → L-cysteinylglycine + L-gamma-glutamyl-L-alanine | cytoplasm | - | ECM38 [YLR299W] | -
0491: glycerol-3-phosphate dehydrogenase (NAD) | dihydroxyacetone phosphate + H+ + NADH → glycerol 3-phosphate + NAD | cytoplasm | - | GPD1 [YDL022W] or GPD2 [YOL059W] | -
0489: glycerol-3-phosphatase | glycerol 3-phosphate + H2O → glycerol + phosphate | cytoplasm | - | GPP2 [YER062C] or GPP1 [YIL053W] | -
0488: glycerol kinase | ATP + glycerol → ADP + glycerol 3-phosphate + H+ | cytoplasm | - | GUT1 [YHL032C] | -
0164: alcohol dehydrogenase (glycerol, NADP) | D-glyceraldehyde + H+ + NADPH → glycerol + NADP(+) | cytoplasm | - | YPR1 [YDR368W] or GRE3 [YHR104W] | -
1031: tetrahydrofolate:L-glutamate gamma-ligase (ADP-forming) | ATP + L-glutamate + THF ⇌ ADP + H+ + phosphate + 5,6,7,8-tetrahydrofolyl-L-glutamic acid | cytoplasm | - | RMA1 [YKL132C] or MET7 [YOR241W] | -
0469: glutamate decarboxylase | L-glutamate + H+ → gamma-aminobutyrate + CO2 | cytoplasm | - | GAD1 [YMR250W] | -
0460: gamma-glutamylcysteine synthetase | ATP + L-cysteine + L-glutamate → ADP + L-gamma-glutamyl-L-cysteine + H+ + phosphate | cytoplasm | - | GSH1 [YJL101C] | -
0485: glutathione synthetase | ATP + L-gamma-glutamyl-L-cysteine + L-glycine → ADP + glutathione + H+ + phosphate | cytoplasm | - | GSH2 [YOL049W] | -
0476: glutamine synthetase | ATP + L-glutamate + ammonium → ADP + L-glutamine + H+ + phosphate | cytoplasm | - | GLN1 [YPR035W] | -
0066: 4-amino-4-deoxychorismate synthase | chorismate + L-glutamine → 4-amino-4-deoxychorismate + L-glutamate | cytoplasm | - | ABZ1 [YNR033W] | -
0067: 4-aminobenzoate synthase | 4-amino-4-deoxychorismate → 4-aminobenzoate + H+ + pyruvate | cytoplasm | - | ABZ2 [YMR289W] | -
0960: pyruvate decarboxylase (acetoin-forming) | acetaldehyde + H+ + pyruvate → (R)-acetoin + CO2 | cytoplasm | - | PDC6 [YGR087C] or PDC1 [YLR044C] or PDC5 [YLR134W] | -
0003: (R,R)-butanediol dehydrogenase | (R,R)-2,3-butanediol + NAD ⇌ (R)-acetoin + H+ + NADH | cytoplasm | - | BDH1 [YAL060W] | -
0958: pyruvate carboxylase | ATP + bicarbonate + pyruvate → ADP + H+ + oxaloacetate + phosphate | cytoplasm | - | PYC2 [YBR218C] or PYC1 [YGL062W] | -
0884: phosphoenolpyruvate carboxykinase | ATP + oxaloacetate → ADP + CO2 + phosphoenolpyruvate | cytoplasm | - | PCK1 [YKR097W] | -
0065: 3-phosphoshikimate 1-carboxyvinyltransferase | phosphoenolpyruvate + 3-phosphoshikimic acid → 5-O-(1-carboxyvinyl)-3-phosphoshikimic acid + phosphate | cytoplasm | - | ARO1 [YDR127W] | -
0279: chorismate synthase | 5-O-(1-carboxyvinyl)-3-phosphoshikimic acid → chorismate + phosphate | cytoplasm | - | ARO2 [YGL148W] | -
0278: chorismate mutase | chorismate → prephenate | cytoplasm | - | ARO7 [YPR060C] | -
0938: prephenate dehydratase | H+ + prephenate → CO2 + H2O + keto-phenylpyruvate | cytoplasm | - | PHA2 [YNL316C] | -
0854: phenylpyruvate decarboxylase | H+ + keto-phenylpyruvate → CO2 + phenylacetaldehyde | cytoplasm | - | ARO10 [YDR380W] | -
0185: aldehyde dehydrogenase (phenylacetaldehyde, NAD) | H2O + NAD + phenylacetaldehyde → 2 H+ + NADH + phenylacetic acid | cytoplasm | - | ALD3 [YMR169C] or ALD2 [YMR170C] | -
0169: aldehyde dehydrogenase (2-phenylethanol, NAD) | H+ + NADH + phenylacetaldehyde → 2-phenylethanol + NAD | cytoplasm | - | ADH5 [YBR145W] or SFA1 [YDL168W] or ADH1 [YOL086C] | -
0162: alcohol acetyltransferase (phenylethanol alcohol) | 2-phenylethanol + acetyl-CoA → CoA + phenethyl acetate | cytoplasm | - | ATF2 [YGR177C] or ATF1 [YOR377W] | -
0171: aldehyde dehydrogenase (2-phenylethanol, NADP) | H+ + NADPH + phenylacetaldehyde → 2-phenylethanol + NADP(+) | cytoplasm | - | ADH7 [YCR105W] or ADH6 [YMR318C] | -
2118: tryptophan transaminase | keto-phenylpyruvate + L-tryptophan → indole-3-pyruvate + L-phenylalanine | cytoplasm | - | ARO9 [YHR137W] | -
0567: indole-3-pyruvate decarboxylase | H+ + indole-3-pyruvate → CO2 + indol-3-ylacetaldehyde | cytoplasm | - | PDC6 [YGR087C] or PDC1 [YLR044C] or PDC5 [YLR134W] | -
0186: aldehyde dehydrogenase (tryptophol, NAD) | H+ + indol-3-ylacetaldehyde + NADH → tryptophol + NAD | cytoplasm | - | ADH5 [YBR145W] or SFA1 [YDL168W] or ADH1 [YOL086C] | -
0203: anthranilate synthase | chorismate + L-glutamine → anthranilate + L-glutamate + H+ + pyruvate | cytoplasm | - | TRP2 [YER090W] and TRP3 [YKL211C] | -
0202: anthranilate phosphoribosyltransferase | anthranilate + PRPP → diphosphate + N-(5-phospho-beta-D-ribosyl)anthranilate | cytoplasm | - | TRP4 [YDR354W] | -
0913: phosphoribosylanthranilate isomerase | N-(5-phospho-beta-D-ribosyl)anthranilate → 1-(2-carboxyphenylamino)-1-deoxy-D-ribulose 5-phosphate | cytoplasm | - | TRP1 [YDR007W] | -
0566: indole-3-glycerol-phosphate synthase | 1-(2-carboxyphenylamino)-1-deoxy-D-ribulose 5-phosphate + H+ → 1-C-(indol-3-yl)glycerol 3-phosphate + CO2 + H2O | cytoplasm | - | TRP3 [YKL211C] | -
1055: tryptophan synthase (indoleglycerol phosphate) | 1-C-(indol-3-yl)glycerol 3-phosphate + L-serine → glyceraldehyde 3-phosphate + H2O + L-tryptophan | cytoplasm | - | TRP5 [YGL026C] | -
0486: glyceraldehyde-3-phosphate dehydrogenase | glyceraldehyde 3-phosphate + NAD + phosphate ⇌ 1,3-bisphospho-D-glycerate + H+ + NADH | cytoplasm | - | TDH3 [YGR192C] or TDH1 [YJL052W] or TDH2 [YJR009C] | -
0892: phosphoglycerate kinase | 1,3-bisphospho-D-glycerate + ADP ⇌ 3-phosphoglycerate + ATP | cytoplasm | - | PGK1 [YCR012W] | -
0893: phosphoglycerate mutase | 3-phosphoglycerate ⇌ 2-phospho-D-glyceric acid | cytoplasm | - | GPM1 [YKL152C] | -
0366: enolase | 2-phospho-D-glyceric acid ⇌ H2O + phosphoenolpyruvate | cytoplasm | - | ENO1 [YGR254W] or ENO2 [YHR174W] | -
0962: pyruvate kinase | ADP + H+ + phosphoenolpyruvate → ATP + pyruvate | cytoplasm | - | CDC19 [YAL038W] or PYK2 [YOR347C] | -
0959: pyruvate decarboxylase | H+ + pyruvate → acetaldehyde + CO2 | cytoplasm | - | PDC6 [YGR087C] or PDC1 [YLR044C] or PDC5 [YLR134W] | -
0095: acetaldehyde condensation | 2 acetaldehyde → (R)-acetoin | cytoplasm | - | PDC6 [YGR087C] or PDC1 [YLR044C] or PDC5 [YLR134W] | -
2115: alcohol dehydrogenase, (acetaldehyde to ethanol) | acetaldehyde + H+ + NADH → ethanol + NAD | cytoplasm | - | ADH5 [YBR145W] or ADH1 [YOL086C] | -
0163: alcohol dehydrogenase (ethanol to acetaldehyde) | ethanol + NAD → acetaldehyde + H+ + NADH | cytoplasm | - | ADH2 [YMR303C] | -
2116: acetaldehyde dehydrogenase | acetaldehyde + H2O + NAD → acetate + H+ + NADH | cytoplasm | - | ALD2 [YMR170C] | -
0159: alcohol acetyltransferase (ethanol) | acetyl-CoA + ethanol → ethyl acetate + CoA | cytoplasm | - | ATF2 [YGR177C] or ATF1 [YOR377W] | -
0369: ethyl acetate-hydrolyzing esterase | ethyl acetate + H2O → acetate + ethanol + H+ | cytoplasm | - | IAH1 [YOR126C] | -
0891: phosphoglycerate dehydrogenase | 3-phosphoglycerate + NAD → 3-phospho-hydroxypyruvate + H+ + NADH | cytoplasm | - | SER3 [YER081W] or SER33 [YIL074C] | -
0918: phosphoserine transaminase | 3-phospho-hydroxypyruvate + L-glutamate → 2-oxoglutarate + 3-phospho-serine | cytoplasm | - | SER1 [YOR184W] | -
0472: glutamate synthase (NADH2) | 2-oxoglutarate + L-glutamine + H+ + NADH → 2 L-glutamate + NAD | cytoplasm | - | GLT1 [YDL171C] | -
0470: glutamate dehydrogenase (NAD) | L-glutamate + H2O + NAD → 2-oxoglutarate + H+ + NADH + ammonium | cytoplasm | - | GDH2 [YDL215C] | -
1029: taurine dioxygenase | 2-oxoglutarate + oxygen + taurine → aminoacetaldehyde + CO2 + H+ + sulphite + succinate | cytoplasm | - | JLP1 [YLL057C] | -
1027: sulfite reductase (NADPH2) | 5 H+ + 3 NADPH + sulphite → 3 H2O + hydrogen sulfide + 3 NADP(+) | cytoplasm | - | MET10 [YFR030W] and MET5 [YJR137C] | -
0455: soluble fumarate reductase | FADH2 + fumarate ⇌ FAD + succinate | cytoplasm | - | FRD1 [YEL047C] | -
0681: L-erythro-4-hydroxyglutamate:2-oxoglutarate aminotransferase | 2-oxoglutarate + erythro-4-hydroxy-L-glutamic acid → 4-hydroxy-2-oxoglutarate + L-glutamate | cytoplasm | - | AAT2 [YLR027C] | -
0699: leucine transaminase | 2-oxoglutarate + L-leucine ⇌ 4-methyl-2-oxopentanoate + L-glutamate | cytoplasm | - | BAT2 [YJR148W] | -
0072: 4-methyl-2-oxopentanoate decarboxylase | 4-methyl-2-oxopentanoate + H+ → 3-methylbutanal + CO2 | cytoplasm | - | THI3 [YDL080C] | -
0181: aldehyde dehydrogenase (isoamyl alcohol, NADP) | 3-methylbutanal + H+ + NADPH → isoamylol + NADP(+) | cytoplasm | - | ADH7 [YCR105W] or ADH6 [YMR318C] | -
0160: alcohol acetyltransferase (isoamyl alcohol) | acetyl-CoA + isoamylol → CoA + isoamyl acetate | cytoplasm | - | ATF2 [YGR177C] or ATF1 [YOR377W] | -
0656: isoamyl acetate-hydrolyzing esterase | H2O + isoamyl acetate → acetate + H+ + isoamylol | cytoplasm | - | IAH1 [YOR126C] | -
0179: aldehyde dehydrogenase (isoamyl alcohol, NAD) | 3-methylbutanal + H+ + NADH → isoamylol + NAD | cytoplasm | - | ADH5 [YBR145W] or SFA1 [YDL168W] or ADH1 [YOL086C] | -
0216: aspartate transaminase | 2-oxoglutarate + L-aspartate ⇌ L-glutamate + oxaloacetate | cytoplasm | - | AAT2 [YLR027C] | -
0346: dihydrofolate synthase | ATP + 7,8-dihydropteroate + L-glutamate → ADP + dihydrofolic acid + H+ + phosphate | cytoplasm | - | FOL3 [YMR113W] | -
0018: 2-aminoadipate transaminase | 2-oxoadipic acid + L-glutamate ⇌ L-2-aminoadipate + 2-oxoglutarate | cytoplasm | - | YER152C or ARO8 [YGL202W] or BNA3 [YJL060W] | -
0678: L-aminoadipate-semialdehyde dehydrogenase (NADPH) | L-2-aminoadipate + ATP + H+ + NADPH → L-allysine + AMP + NADP(+) + diphosphate | cytoplasm | - | LYS2 [YBR115C] and LYS5 [YGL154C] | -
1056: tryptophan transaminase | 2-oxoglutarate + L-tryptophan → L-glutamate + indole-3-pyruvate | cytoplasm | - | ARO8 [YGL202W] | -
1063: tyrosine transaminase | 3-(4-hydroxyphenyl)pyruvate + L-glutamate ⇌ 2-oxoglutarate + L-tyrosine | cytoplasm | - | ARO8 [YGL202W] | -
1087: valine transaminase | 2-oxoglutarate + L-valine ⇌ 3-methyl-2-oxobutanoate + L-glutamate | cytoplasm | - | BAT2 [YJR148W] | -
0062: 3-methyl-2-oxobutanoate decarboxylase | 3-methyl-2-oxobutanoate + H+ → isobutyraldehyde + CO2 | cytoplasm | - | PDC6 [YGR087C] or PDC1 [YLR044C] or PDC5 [YLR134W] | -
0184: aldehyde dehydrogenase (isobutyl alcohol, NADP) | isobutyraldehyde + H+ + NADPH → isobutanol + NADP(+) | cytoplasm | - | ADH7 [YCR105W] or ADH6 [YMR318C] | -
0161: alcohol acetyltransferase (isobutyl alcohol) | acetyl-CoA + isobutanol → CoA + isobutyl acetate | cytoplasm | - | ATF2 [YGR177C] or ATF1 [YOR377W] | -
0657: isobutyl acetate-hydrolyzing esterase | H2O + isobutyl acetate → acetate + H+ + isobutanol | cytoplasm | - | IAH1 [YOR126C] | -